Nicotinate and nicotinamide metabolism in Nitrobacter hamburgensis X14
Subsystem of KBase model GCF_000013885.1, a genome-scale metabolic model of Nitrobacter hamburgensis X14. It holds 9 reactions and 10 genes.
The model file names no subsystems; reactions are grouped by the subsystem or pathway that their identifiers have in BiGG, VMH, KEGG or MetaCyc, so a group may be only a fragment of its pathway.

- NAD + NADPH <-> NADH + NADP in the cytosol. NADPH:NAD+ oxidoreductase (B-specific) (EC 1.6.1.1, 1.6.1.2, 1.6.1.3), encoded by (NHAM_RS06265 and NHAM_RS06270) or NHAM_RS06275.
- ATP + NAD <-> NADP + ADP + H+ in the cytosol. ATP:NAD+ 2'-phosphotransferase (EC 2.7.1.23), encoded by NHAM_RS08495.
- O2 + L-Aspartate -> H2O2 + H+ + Iminoaspartate in the cytosol. L-aspartate:oxygen oxidoreductase (EC 1.4.3.16), encoded by NHAM_RS14445.
- Glycerone-phosphate + Iminoaspartate -> 2 H2O + Phosphate + Quinolinate in the cytosol. glycerone phosphate:iminosuccinate alkyltransferase (cyclizing) (EC 2.5.1.72), encoded by NHAM_RS14440.
- H+ + PRPP + Quinolinate -> CO2 + PPi + Nicotinate ribonucleotide in the cytosol. Nicotinate-nucleotide:pyrophosphate phosphoribosyltransferase (carboxylating) (EC 2.4.2.19), encoded by NHAM_RS14450.
- ATP + Nicotinate ribonucleotide <-> PPi + Deamido-NAD in the cytosol. ATP:nicotinamide-nucleotide adenylyltransferase (EC 2.7.7.1, 2.7.7.18), encoded by NHAM_RS02705.
- H2O + ATP + L-Glutamine + Deamido-NAD -> NAD + PPi + AMP + L-Glutamate + 2 H+ in the cytosol. Deamido-NAD+:L-glutamine amido-ligase (AMP-forming) (EC 6.3.5.1), encoded by NHAM_RS07585.
- ATP + NH3 + Deamido-NAD -> NAD + PPi + AMP + 2 H+ in the cytosol. deamido-NAD+:ammonia ligase (AMP-forming) (EC 6.3.1.5, 6.3.5.1), encoded by NHAM_RS07585.
- PPi + Nicotinate ribonucleotide <-> PRPP + Niacin in the cytosol. Nicotinate D-ribonucleotide:diphosphate phosphoribosyltransferase (EC 2.4.2.11), encoded by NHAM_RS17470.

Genes: NHAM_RS14440, NHAM_RS07585, NHAM_RS14450, NHAM_RS02705, NHAM_RS06265, NHAM_RS06270, NHAM_RS06275, NHAM_RS17470, NHAM_RS08495, NHAM_RS14445